One subsystem of workspaceWorkingMsiModel25Aug (franciscozorrilla/Chalmers-iGEM2018), a genome-scale metabolic model of an organism or community that the file does not name: 15 reactions.

- m01806c + 7 m02187c -> m01316c + 7 m02759c. HMR_6901 (EC 2.5.1.91), no gene assigned.
- m00995c + m01316c -> m00767m + m02759c. HMR_6903 (EC 2.5.1.39), no gene assigned.
- m00767m + m02039c + m02555c + m02630c -> m00725m + m02040c + m02554c. HMR_6904 (EC 1.14.13.-), no gene assigned.
- m00725m + m02877c -> m00817m + m02871c. HMR_6905 (EC 2.1.1.114), no gene assigned.
- m00817m -> m00657m + m01596c. HMR_6906 (EC 4.1.1.-), no gene assigned.
- m00657m + 3 m02039c + m02555c + m02630c -> m00658m + m02040c + m02554c. HMR 6907 (EC 1.14.13.-), no gene assigned.
- m00658m + m02877c -> m01165m + m02871c. 2-Methoxy-6-Polyprenyl-1, 4-Benzoquinol Methylase (EC 2.1.1.201), no gene assigned.
- m01165m + m02039c + m02555c + m02630c -> m00770m + m02040c + m02554c. HMR 6909 (EC 1.14.-.-), no gene assigned.
- m00770m + m02877c -> 2 m02039c + m02871c + m03102m. 3-Demethylubiquinol 3-O-Methyltransferase (EC 2.1.1.64), no gene assigned.
- m02040c + m02898c -> m00194c. HMR_7167 (EC 3.4.22.-), no gene assigned.
- m00194c + m02877c -> m00195c + m02871c. HMR_7168 (EC 2.1.1.100), no gene assigned.
- m00195c + m02040c -> m01805c. HMR_7169, no gene assigned.
- m01805c + m02040c + m02630c -> m00677c + m01628c + m02041c. HMR_7170 (EC 1.8.3.5, 1.8.3.6), no gene assigned.
- m01628c -> m00200c + m02040c. HMR_7165, no gene assigned.
- m00200c + m01806c -> m02759c + m02898c. HMR_7166 (EC 2.5.1.58), no gene assigned.

Subsystem: Terpenoid backbone biosynthesis